seed:Polyhydroxybutyrate metabolism/CrotonoylCoA to R 3 HydroxybutanoylCoA in Pseudomonas putida KT2440
Subsystem of Pseudomonas putida KT2440 (brsynth/rptools), a genome-scale metabolic model of Pseudomonas putida KT2440. It holds 3 reactions and 4 genes.

- H2O + (2E)-butenoyl-CoA ⇌ (3S)-hydroxybutanoyl-CoA in the cytoplasm. R2460D271 (EC 4.2.1.150, 4.2.1.17, 4.2.1.55), encoded by FADB_PSEPK or Q88KS2_PSEPK. Rhea 26558, 26559; KEGG R03026; MetaNetX MNXR97883.
- (3S)-hydroxybutanoyl-CoA + NAD(+) → H(+) + NADH + acetoacetyl-CoA in the cytoplasm. RDE884053 (EC 1.1.1.35), encoded by FADB_PSEPK or Q88KS5_PSEPK. Rhea 30799, 30800; KEGG R01975; MetaNetX MNXR100541.
- H(+) + NADH + acetoacetate ⇌ (R)-3-hydroxybutanoate + NAD(+) in the cytoplasm. RFE00B6AA (EC 1.1.1.30), encoded by Q88IC6_PSEPK. Rhea 20521, 20522; KEGG R01361; MetaNetX MNXR96232.

Genes: FADB_PSEPK, Q88KS2_PSEPK, Q88KS5_PSEPK, Q88IC6_PSEPK